One subsystem of AGORA2 Enterococcus faecium E1039, a genome-scale metabolic model of Enterococcus faecium E1039, version 2.01: 8 reactions and 17 genes.

reaction | equation | compartment | EC | gene rule | PMID
3, 4-Dihydroxyphenylethyleneglycol:NAD+ Oxidoreductase | 3,4-Dihydroxymandelaldehyde + H+ + NADH <=> 3,4-Dihydroxyphenylethyleneglycol + NAD+ | cytosol | 1.1.1.1 | WP_002319497.1 or WP_002318804.1 or WP_002319466.1 or EFME1039_RS14050 | -
3-Hydroxy-L-Tyrosine Carboxy-Lyase | L-dopa + H+ => CO2 + Dopamine | cytosol | 4.1.1.28 | 645663.4.2198.peg or 645663.4.2262.peg | -
prephenate dehydrogenase | NAD+ + Prephenate => 3-(4-hydroxyphenyl)pyruvate + CO2 + NADH | cytosol | 1.3.1.12 | 645663.4.1452_15.peg | -
4-Hydroxyphenylpyruvate:oxygen oxidoreductase (decarboxylating) | 2 3-(4-hydroxyphenyl)pyruvate + O2 => 2 4-hydroxyphenylacetate + 2 CO2 | cytosol | - | EFME1039_RS12515 or WP_002319328.1 | -
Tyrosine Transaminase | 2-Oxoglutarate + L-tyrosine <=> 3-(4-hydroxyphenyl)pyruvate + L-glutamate | cytosol | 2.6.1.1, 2.6.1.5, 2.6.1.57, 2.6.1.9 | 645663.4.1083_21.peg or 645663.4.1131_21.peg or 645663.4.1778_18.peg or 645663.4.329_21.peg or 645663.4.461_21.peg | -
PrephenateNADP+ oxidoreductase(decarboxylating) | NADP+ + Prephenate => 3-(4-hydroxyphenyl)pyruvate + CO2 + NADPH | cytosol | 1.3.1.13 | EFME1039_RS10870 | -
ATP:[protein]-L-tyrosine O-phosphotransferase (receptor-type) | ATP + H+ + Protein tyrosine <=> Protein Tyrosine Phosphate + ADP | cytosol | - | WP_002325862.1 or WP_002319561.1 | -
L-Tyrosine Carboxy-Lyase | H+ + L-tyrosine => CO2 + Tyramine | cytosol | 4.1.1.25, 4.1.1.28 | 645663.4.2198.peg or 645663.4.2262.peg | -

Subsystem: Tyrosine metabolism